One subsystem of Model Exported from COBRA Toolbox (hongzhonglu/yeast_GEM_multi_omics_analysis), a genome-scale metabolic model of Saccharomyces cerevisiae S288C: 6 reactions and 16 genes.

1. alpha 1,2-mannosyltransferase
   beta-D-mannosyldiacetylchitobiosyldiphosphodolichol + GDP-alpha-D-mannose + H+ → alpha-D-mannosyl-beta-D-mannosyldiacetylchitobiosyldiphosphodolichol + GDP  (cytoplasm)
   Genes: KTR4 [YBR199W] or KTR3 [YBR205W] or KRE2 [YDR483W] or YUR1 [YJL139C] or KTR2 [YKR061W] or KTR5 [YNL029C] or KTR1 [YOR099W] or KTR6 [YPL053C]
   Note: model.S(604,171) curated (PR #222)

2. dolichyl-phosphate D-mannosyltransferase
   dolichyl phosphate + GDP-alpha-D-mannose → dolichyl D-mannosyl phosphate + GDP + H+  (cytoplasm)
   Genes: DPM1 [YPR183W]
   Note: model.S(601,318) curated (PR #222)

3. dolichyl-phosphate-mannose--protein mannosyltransferase
   dolichyl D-mannosyl phosphate → dolichyl phosphate + mannan  (cytoplasm)
   Genes: (PMT2 [YAL023C] and PMT1 [YDL095W]) or PMT5 [YDL093W] or PMT4 [YJR143C] or PMT3 [YOR321W]
   Note: model.S(602,319) curated (PR #222)

4. dolichyl beta-D-glucosyl phosphate:D-Glc-alpha-(1->3)-D-Glc-alpha-(1->3)-D-Man-alpha-(1->2)-D-Man-alpha-(1->2)-D-Man-alpha-(1->3)-[D-Man-alpha-(1->2)-D-Man-alpha-(1->3)-[D-Man-alpha-(1->2)-D-Man-alpha-(1->6)]-D-Man-alpha-(1->6)]-D-Man-beta-(1->4)-D-GlcNAc-beta-(1->4)-D-GlcNAc-diphosphodolichol alpha-1,2-glucosyltransferase
   H+ + Dolichyl beta-D-glucosyl phosphate + G10599 ⇌ dolichyl phosphate + G00008  (cytoplasm)
   Genes: DIE2 [YGR227W]
   Note: added after new annotation (PR #142) | model.S(602,3618) curated (PR #222)

5. Glucosidase 2 subunit alpha (EC 3.2.1.84) (Alpha-glucosidase II subunit alpha) (Glucosidase II subunit alpha) (Reversal of TOR2 lethality protein 2)
   H2O + G00171 ⇌ D-glucose + G00010  (cytoplasm)
   Genes: ROT2 [YBR229C]
   Note: added after new annotation (PR #142)

6. Glucosidase 2 subunit alpha (EC 3.2.1.84) (Alpha-glucosidase II subunit alpha) (Glucosidase II subunit alpha) (Reversal of TOR2 lethality protein 2)
   H2O + G00010 ⇌ D-glucose + G00011  (cytoplasm)
   Genes: ROT2 [YBR229C]
   Note: added after new annotation (PR #142)

Genes: KTR4, KTR3, KRE2, YUR1, KTR2, KTR5, KTR1, KTR6, DPM1, PMT2, PMT1, PMT5, PMT4, PMT3, ROT2, DIE2

Subsystem: N-glycan biosynthesis